lane121s003976_shovill (franciscozorrilla/soil_auxo), a genome-scale metabolic model of an organism or community that the file does not name: subsystems with one or two reactions
The model file names no subsystems; reactions are grouped by the subsystem or pathway that their identifiers have in BiGG, VMH, KEGG or MetaCyc, so a group may be only a fragment of its pathway.

- 2-Oxoglutarate + H+ + Isochorismate <-> 2-Succinyl-6-hydroxy-2,4-cyclohexadiene-1-carboxylate + CO2 + Pyruvate in the cytosol. 2 succinyl 6 hydroxy 2 4 cyclohexadiene 1 carboxylate synthase (EC 2.2.1.9, 2.5.1.64, 4.1.1.71, 4.1.3.-, 4.2.99.20), no gene assigned.
Subsystem: Ubiquinone and other terpenoid-quinone biosynthesis

- (R)-3-Hydroxyoctanoyl-[acyl-carrier protein] + CoA <-> Acyl carrier protein + (R)-Hydroxyoctanoyl-CoA in the cytosol. 3 Hydroxyacyl ACPCoA Transacylase, no gene assigned.
- 3-Oxooctanoyl-CoA + H+ + NADPH <-> (R)-Hydroxyoctanoyl-CoA + NADP+ in the cytosol. 3R  3 Hydroxyacyl CoANADP oxidoreductase (EC 1.1.1.36), no gene assigned.
Subsystem: PHAs Metabolism

- CoA + 3-Oxoadipyl-CoA -> Acetyl-CoA + Succinyl-CoA in the cytosol. 3-oxoadipyl-CoA thiolase (EC 2.3.1.16, 2.3.1.174), no gene assigned.
Subsystem: Benzoate degradation

- 4-Aminobutanal + H2O + NADP+ <-> 4-Aminobutanoate + 2 H+ + NADPH in the cytosol. 4-Aminobutyraldehyde:NAD+ oxidoreductase (EC 1.2.1.3), no gene assigned.
Subsystem: Urea cycle and metabolism of amino groups

- 4-Aminobutanoate + Glyoxylate -> Glycine + Succinic semialdehyde in the cytosol. A4GA, no gene assigned.
- Pyruvate + L-Serine -> L-Alanine + Hydroxypyruvate in the cytosol. Serine-pyruvate aminotransferase (EC 2.6.1.51), encoded by contig00005_13.
Subsystem: Alanine, aspartate and glutamate metabolism

- L Ectoine + H2O -> N alpha AcetylL 2 4 diaminobutyrate in the cytosol. Ectoine hydrolase, no gene assigned.
- N alpha AcetylL 2 4 diaminobutyrate + H2O -> L-2,4-Diaminobutanoate + Acetate + H+ in the cytosol. N acetyl diamonbutyric acid acylase, no gene assigned.
Subsystem: Alternate Carbon and Nitrogen source, Ectoine Metabolism

- (S)-2-Acetolactate + H+ -> R Acetoin + CO2 in the cytosol. Acetolactate decarboxylase (EC 4.1.1.5), encoded by contig00001_379.
Subsystem: Carbohydrate Metabolism

- ATP + CoA + Propionate (n-C3:0) -> AMP + Propanoyl-CoA + Diphosphate in the cytosol. Acetyl-CoA synthase (propionate) (EC 6.2.1.17), encoded by contig00027_16.
Subsystem: Propanoate metabolism

- R Acetoin + CoA + NAD+ -> Acetaldehyde + Acetyl-CoA + H+ + NADH in the cytosol. Acetoin dehydrogenase, encoded by contig00027_17.
Subsystem: Alternate Carbon, Butanediol Metabolism

- Adenosyl cobinamide + H2O <-> Adenosyl-cobyric acid + 1-Aminopropan-2-ol in the cytosol. MNXR85327 (EC 3.5.1.90), no gene assigned.
Subsystem: Vitamins & Cofactor Biosynthesis

- ADPglucose + H2O -> AMP + D-Glucose 1-phosphate + 2 H+ in the cytosol. ADPglucose diphosphatase (EC 3.6.1.13, 3.6.1.21, 3.6.1.9), no gene assigned.
- ATP + H+ + Sulfate -> Adenosine 5'-phosphosulfate + Diphosphate in the cytosol. Sulfate adenylyltransferase (EC 2.7.7.4), encoded by contig00031_7.
Subsystem: Nucleotides

- 5-amino-1-(5-phospho-D-ribosyl)imidazole + ATP + CO2 + H2O -> 5-amino-1-(5-phospho-D-ribosyl)imidazole-4-carboxylate + ADP + 2 H+ + Phosphate in the cytosol. Phosphoribosylaminoimidazole carboxylase  ATP dependent, encoded by contig00044_10 and contig00044_9.
Subsystem: Purine metabolism (De novo)

- H+ + NADH + Propanal <-> NAD+ + 1-Propanol in the cytosol. Alcohol dehydrogenase Propanal (EC 1.1.1.1, 1.1.1.2, 1.1.1.202, 1.1.1.21, 1.1.1.51), encoded by contig00016_94.
Subsystem: 1 2 Propanediol Catabolism

- Formaldehyde + H2O + NAD+ -> Formate + 2 H+ + NADH in the cytosol. Aldehyde dehydrogenase  formaldehyde  NAD (EC 1.2.1.46), encoded by contig00013_6.
- Ethanolamine + Reduced FMN + O2 -> Acetaldehyde + FMN C17H19N4O9P + Nitrite + 6 H+ in the cytosol. Nitronate Monooxygenase, no gene assigned.
Subsystem: Redox Metabolism

- Chorismate + Ammonium -> Anthranilate + H2O + H+ + Pyruvate in the cytosol. Anthranilate synthase 2 (EC 4.1.3.27), encoded by contig00005_75.
- 3-Dehydroshikimate + H+ + NADH -> NAD+ + Shikimate in the cytosol. SKDH_1, no gene assigned.
Subsystem: Phenylalanine, tyrosine and tryptophan biosynthesis

- Beta-Alanine + Pyruvate <-> L-Alanine + Malonate semialdehyde in the cytosol. B alanine pyruvate aminotransferase (EC 2.6.1.18), no gene assigned.
Subsystem: beta-Alanine metabolism

- L-Arginine + H2O -> Ornithine + Urea in the cytosol. Arginase (EC 3.5.3.1), encoded by contig00024_13.
Subsystem: Urea cycle/amino group metabolism

- L-Arginine [extracellular space] + ATP [cytosol] + H2O [cytosol] -> ADP [cytosol] + L-Arginine [cytosol] + H+ [cytosol] + Phosphate [cytosol]. L-arginine transport via ABC system (EC 3.6.3.21), encoded by contig00010_64 and contig00032_67.
- ATP [cytosol] + H2O [cytosol] + Raffinose [extracellular space] -> ADP [cytosol] + H+ [cytosol] + Phosphate [cytosol] + Raffinose [cytosol]. Raffinose transport via ABC system (import), encoded by contig00016_19.
Subsystem: ATP-driven transport

- L-Aspartate + NAD+ -> 2 H+ + Iminoaspartate + NADH in the cytosol. L-aspartate oxidase (EC 1.4.1.21), encoded by contig00013_27.
- H+ + Nicotinate + 5-Phospho-alpha-D-ribose 1-diphosphate <-> Nicotinate D-ribonucleotide + Diphosphate in the cytosol. NAPRTase (rev) (EC 2.4.2.11), encoded by contig00001_311.
Subsystem: Nicotinate and nicotinamide metabolism

- Arsenate + Reduced thioredoxin + 2 H+ -> Arsenite + H2O + Oxidized thioredoxin in the cytosol. Arsenate reductase (thioredoxin) (EC 1.20.4.1, 1.20.4.4), encoded by contig00002_82.
Subsystem: arsenate detoxification II

- 2 Hydrogen peroxide -> 2 H2O + O2 in the cytosol. Catalase (EC 1.11.1.21, 1.11.1.6), encoded by contig00050_23.
- 2 H+ + 2 Superoxide anion -> Hydrogen peroxide + O2 in the cytosol. Superoxide dismutase (EC 1.15.1.1), encoded by contig00057_12 or contig00057_20.
Subsystem: ROS Detoxification

- Cellobiose + Phosphate <-> D-Glucose 1-phosphate + D-Glucose in the cytosol. Cellobiose phosphorylase (EC 2.4.1.20), encoded by contig00022_14.
Subsystem: Cellulose Metabolism

- Choline + NAD+ -> Betaine aldehyde + H+ + NADH in the cytosol. Choline dehydrogenase (EC 1.1.1.1), encoded by contig00057_22.
- D-Alanine + H2O + O2 -> Hydrogen peroxide + Ammonium + Pyruvate in the cytosol. D amino acid oxidase (EC 1.4.3.19, 1.4.3.3), encoded by contig00040_19.
Subsystem: Other Amino Acid Metabolism

- Hydrogen cyanide + Thiosulfate -> H+ + Sulfite + Thiocyanate in the cytosol. Cyanide sulfurtransferase (EC 2.8.1.1), encoded by contig00022_51.
Subsystem: Sulfite metabolism

- Farnesyl diphosphate + 7 Isopentenyl diphosphate -> (E,E,E,E,E,E,E,Z,Z) Decaprenyl diphosphate + 7 Diphosphate in the cytosol. DCPDPS, no gene assigned.
- (E,E,E,E,E,E,E,Z,Z) Decaprenyl diphosphate + Isopentenyl diphosphate + H+ -> Diphosphate + Undecaprenyl diphosphate in the cytosol. UDPDPS2, no gene assigned.
Subsystem: Polyprenyl Metabolism

- Dehydroglycine + H2O + H+ -> Glyoxylate + Ammonium in the cytosol. Dehydroglycine Hydratase, spontaneous (no gene).
- Glyoxylate + H+ + NADH -> Glycolate + NAD+ in the cytosol. Glycolate dehydrogenase (NAD) (EC 1.1.1.26, 1.1.1.29, 1.1.1.79), encoded by contig00015_42.
Subsystem: Glyoxylate Metabolism

- Dihydroneopterin -> 2 Amino 4 hydroxy 6 hydroxymethyl 7 8 dihydropteridine + Glycolaldehyde in the cytosol. Dihydroneopterin aldolase, encoded by contig00013_15 or contig00013_16.
- 2 Amino 4 hydroxy 6 hydroxymethyl 7 8 dihydropteridine + 4-Aminobenzoate -> Dihydropteroate + H2O in the cytosol. Dihydropteroate synthase, encoded by contig00013_17.
Subsystem: Folate biosynthesis

- GTP + 3 H2O -> 2 5 Diamino 6 hydroxy 4 5 phosphoribosylamino pyrimidine + Formate + 2 H+ + Diphosphate in the cytosol. GTP cyclohydrolase II, encoded by contig00005_125 or contig00032_45.
- 2 5 Diamino 6 hydroxy 4 5 phosphoribosylamino pyrimidine + H2O + H+ -> 5-Amino-6-(5'-phosphoribosylamino)uracil + Ammonium in the cytosol. Diaminohydroxyphosphoribosylaminopyrimidine deaminase, encoded by contig00032_46.
Subsystem: Riboflavin metabolism

- L-Methionine <-> D-Methionine in the cytosol. Methionine racemase, no gene assigned.
Subsystem: Alternate Carbon and Nitrogen source, D Amino acids Metabolism

- ATP [cytosol] + L Ectoine [periplasm] + H2O [cytosol] -> ADP [cytosol] + L Ectoine [cytosol] + H+ [cytosol] + Phosphate [cytosol]. L ectoine transport via ABC system  periplasm, no gene assigned.
Subsystem: Transport, ABC system

- D-Fructose 1-phosphate <-> Dihydroxyacetone phosphate + D-Glyceraldehyde in the cytosol. D Fructose 1 phosphate D glyceraldehyde 3 phosphate lyase (EC 4.1.2.13), encoded by contig00023_10.
- NAD+ + D-Sorbitol -> D-Fructose + H+ + NADH in the cytosol. D sorbitol dehydrogenase  D fructose producing (EC 1.1.1.14, 1.1.1.15), no gene assigned.
Subsystem: Fructose and mannose metabolism

- Formate + NAD+ -> CO2 + NADH in the cytosol. Formate dehydrogenase (EC 1.2.1.2), encoded by contig00016_64 or (contig00003_103 and contig00016_64) or (contig00016_62 and contig00016_64).
Subsystem: Methane metabolism

- Flavin mononucleotide reduced C17H21N4O9P + O2 + Taurine -> Aminoacetaldehyde C2H5NO + FMN C17H19N4O9P + H2O + H+ + Sulfite in the cytosol. FMN dependent monooxygenase  taurine, no gene assigned.
- 3 H2O + Hydrogen sulfide + 3 NADP+ <-> 5 H+ + 3 NADPH + Sulfite in the cytosol. Sulfite reductase  NADPH2 (EC 1.8.1.2), no gene assigned.
Subsystem: Phosphate and sulfur

- Iron (Fe3+) + Pyoverdine P putida specific <-> Ferrypyoverdine P putida KT2440 specific in the extracellular space. Ferripyoverdine complex formation  P putida KT2440 specific, spontaneous (no gene).
Subsystem: Iron uptake and metabolism

- Fumarate + Menaquinol 6 -> Menaquinone 6 + Succinate in the cytosol. FRD5 (EC 1.3.99.1), no gene assigned.
Subsystem: TCA cycle

- Alpha-D-Galactose 1-phosphate + H+ + UTP <-> Diphosphate + UDPgalactose in the cytosol. Galactose 1 phosphate uridylyltransferase (EC 2.7.7.10, 2.7.7.64), encoded by contig00043_43.
- H2O + Raffinose -> D-Galactose + Sucrose in the cytosol. Raffinose galactohydrolase (EC 3.2.1.22), encoded by contig00025_9.
Subsystem: Galactose metabolism

- S Aminomethyldihydrolipoylprotein CH6NS2X + 5,6,7,8-Tetrahydrofolate -> Dihydrolipolprotein H2S2X + 5,10-Methylenetetrahydrofolate + Ammonium in the cytosol. Glycine cleavage complex (EC 2.1.2.10), encoded by contig00073_7.
Subsystem: One carbon pool by folate

- Adenosyl cobinamide + GTP <-> Adenosyl cobinamide phosphate + GDP + H+ in the cytosol. GDOCBIK, no gene assigned.
Subsystem: Vitamin B12 and protoheme metabolism

- Glycylglycine + H2O -> 2 Glycine in the cytosol. Hydrolysis of glycylycine for uptake, no gene assigned.
Subsystem: Alternate Carbon and Nitrogen source, Dipeptide Metabolism

- 2 Reduced glutathione + Hydrogen peroxide -> Oxidized glutathione + 2 H2O in the extracellular space. Glutathione peroxidase (EC 1.11.1.9), encoded by contig00015_7.
- 2 Reduced glutathione + Hydrogen peroxide -> Oxidized glutathione + 2 H2O in the cytosol. Glutathione peridoxase (EC 1.11.1.9), encoded by contig00003_107.
Subsystem: Glutathione metabolism

- 2 H+ + Hydroxylamine + NADH <-> H2O + NAD+ + Ammonium in the cytosol. Hydroxylamine reductase (EC 1.7.1.10, 1.7.99.1), encoded by contig00028_45.
- Nitrate + Reduced thioredoxin -> H2O + Nitrite + Oxidized thioredoxin in the cytosol. NTRARz, encoded by contig00004_24.
Subsystem: Nitrite metabolism

- 2-Hydroxyhepta-2-4-dienedioate <-> 2-Oxohept-3-ene-1,7-dioate in the cytosol. 2-hydroxyhepta-2,4-diene-1,7-dioate isomerase, encoded by contig00058_27.
- 2-Oxohept-3-ene-1,7-dioate + H2O -> 2,4-Dihydroxyhept-2-enedioate in the cytosol. 2-oxo-hept-3-ene-1,7-dioate hydratase (EC 4.2.1.-), no gene assigned.
Subsystem: Tyrosine metabolism

- (Hydroxymethylphenyl)succinyl-CoA + NAD+ <-> H+ + NADH + O-Succinylbenzoyl-CoA in the cytosol. 2-[hydroxy(phenyl)methyl]-succinyl-CoA dehydrogenase, encoded by contig00002_182.
Subsystem: Aromatic Compound degradation

- Acetyl-CoA + 20 H+ + 7 Malonyl CoA + 14 NADPH -> 7 CO2 + 8 CoA + 6 H2O + Hexadecanoate (n-C16:0) + 14 NADP+ in the cytosol. B-ketoacyl synthetase (palmitate, n-C16:0) (EC 2.3.1.41, 2.3.1.85), encoded by (contig00001_185 and contig00001_186 and contig00001_188 and contig00013_3 and contig00013_8) or (contig00001_185 and contig00001_186 and contig00001_188 and contig00003_48 and contig00018_76 and contig00044_1).
Subsystem: Fatty acid elongation

- D-Glucose 6-phosphate -> 1D-myo-Inositol 1-phosphate in the cytosol. Myo Inositol 1 phosphate synthase (EC 5.5.1.4), no gene assigned.
Subsystem: Inositol phosphate metabolism

- H+ + Menaquinone 6 + NADPH -> Menaquinol 6 + NADP+ in the cytosol. NADPHQR, encoded by contig00020_18.
Subsystem: Respiratory chain

- Nicotinate D-ribonucleoside + Phosphate <-> Nicotinate + Alpha-D-Ribose 1-phosphate + H+ in the cytosol. Nucleotide phosphatase, no gene assigned.
- Hydrogen peroxide + Reduced thioredoxin -> 2 H2O + Oxidized thioredoxin in the cytosol. Hydrogen peroxide reductase (thioredoxin) (EC 1.11.1.15, 1.11.1.16), encoded by contig00004_24 or contig00055_12 or (contig00002_147 and contig00055_12) or (contig00004_24 and contig00036_30).
Subsystem: Cofactor and Prosthetic Group Metabolism

- ATP + H2O -> ADP + H+ + Phosphate in the cytosol. Nucleoside-triphosphatase (ATP) (EC 3.6.1.15, 3.6.1.3, 3.6.1.5, 3.6.1.8, 3.6.3.1, 3.6.3.10, 3.6.3.11, 3.6.3.12, 3.6.3.14, 3.6.3.15, 3.6.3.16, 3.6.3.17, 3.6.3.18, 3.6.3.19, 3.6.3.2, 3.6.3.20, 3.6.3.21, 3.6.3.22, 3.6.3.23, 3.6.3.24, 3.6.3.25, 3.6.3.26, 3.6.3.27, 3.6.3.28, 3.6.3.29, 3.6.3.3, 3.6.3.30, 3.6.3.31, 3.6.3.32, 3.6.3.33, 3.6.3.34, 3.6.3.35, 3.6.3.36, 3.6.3.37, 3.6.3.38, 3.6.3.39, 3.6.3.4, 3.6.3.40, 3.6.3.41, 3.6.3.42, 3.6.3.43, 3.6.3.44, 3.6.3.46, 3.6.3.47, 3.6.3.48, 3.6.3.49, 3.6.3.5, 3.6.3.50, 3.6.3.51, 3.6.3.52, 3.6.3.53, 3.6.3.54, 3.6.3.6, 3.6.3.7, 3.6.3.8, 3.6.3.9, 3.6.4.1, 3.6.4.10, 3.6.4.11, 3.6.4.12, 3.6.4.13, 3.6.4.2, 3.6.4.3, 3.6.4.4, 3.6.4.5, 3.6.4.6, 3.6.4.7, 3.6.4.8, 3.6.4.9), encoded by contig00029_20 or contig00030_25.
- ATP + H2O -> ADP + H+ + Phosphate in the cytosol. ATP maintenance requirement (EC 3.6.1.15, 3.6.1.3, 3.6.1.5), no gene assigned.
Subsystem: Biomass and maintenance functions

- 5-Carboxy-2-oxohept-3-enedioate + H+ -> 2-Hydroxyhepta-2-4-dienedioate + CO2 in the cytosol. OPET decarboxylase, encoded by contig00058_27.
Subsystem: Aromatic Acid Breakdown

- H+ + Oxalate -> CO2 + Formate in the cytosol. Oxalate decarboxylase (EC 4.1.1.2), encoded by contig00025_37.
Subsystem: Photorespiration/Glyoxylate Degredation

- CoA + FMN C17H19N4O9P + H+ + Pyruvate -> Acetyl-CoA + CO2 + Reduced FMN in the cytosol. PDH2, encoded by contig00005_128.
Subsystem: Glycolysis

- Isobutyryl-CoA + Phosphate -> CoA + Isobutanoylphosphate in the cytosol. PIBT, no gene assigned.
- ADP + H+ + Isobutanoylphosphate -> ATP + Isobutyric acid in the cytosol. SR3, no gene assigned.
Subsystem: Stickland Reaction

- Alpha-D-Ribose 5-phosphate + Uracil -> H2O + Pseudouridine 5 phosphate in the cytosol. Pseudouridylate synthase, encoded by contig00008_18.
Subsystem: Translation

- H2O + Raffinose -> D-Fructose + Melibiose in the cytosol. Raffinose hydrolyzing enzyme (EC 3.2.1.26), encoded by contig00008_2 or contig00039_4.
Subsystem: Raffinose Metabolism

- H2O + Raffinose -> D-Fructose + Melibiose in the periplasm. Raffinose hydrolase (EC 3.2.1.26), encoded by contig00008_2.
Subsystem: Alternate Carbon source

- H+ [extracellular space] + D-Sorbitol [extracellular space] -> H+ [cytosol] + D-Sorbitol [cytosol]. D sorbitol transport in via proton symport, encoded by contig00001_385.
Subsystem: Secondary transporters

- Phosphoenolpyruvate [cytosol] + Tagatose [extracellular space] -> Pyruvate [cytosol] + D-Tagatose 6-phosphate [cytosol]. TGTpts, no gene assigned.
Subsystem: PEP-dependent transporter

- ATP + Thiamin -> AMP + H+ + Thiamine diphosphate in the cytosol. Thiamine diphosphokinase (EC 2.7.6.2), no gene assigned.
- H2O + Thiamin -> 4-Amino-5-hydroxymethyl-2-methylpyrimidine + 4-Methyl-5-(2-hydroxyethyl)-thiazole + H+ in the cytosol. Thiaminase (EC 3.5.99.2), no gene assigned.
Subsystem: Thiamine metabolism

- 2-Oxoglutarate + L-Tryptophan <-> L-Glutamate + Indolepyruvate in the cytosol. Tryptophan transaminase (EC 2.6.1.27), encoded by contig00004_43 or contig00004_79 or contig00008_81 or contig00015_49 or contig00016_32.
Subsystem: Tryptophan metabolism

- H2O + UDP-N-acetyl-D-glucosamine <-> N-Acetyl-D-mannosamine + H+ + UDP in the cytosol. UDP-N-acetyl-D-glucosamine 2-epimerase (Hydrolysis) (EC 3.2.1.183, 5.1.3.14, 5.1.3.7), encoded by contig00003_68.
Subsystem: Aminosugar metabolism